A KEGG organism pathway
Organism: Brachybacterium sp. P6-10-X1 (Prokaryotes > Bacteria > Actinomycetota > Brachybacterium)
The steps and any description are KEGG's general ones. This genome's genes are matched to them by orthology.

## Reaction sequence 1
1. L-Serine <=> O-Acetyl-L-serine. L-Serine + Acetyl-CoA <=> O-Acetyl-L-serine + CoA (R00586, EC 2.3.1.30). Catalysed by serine O-acetyltransferase: BH708_00575.
2. O-Acetyl-L-serine + Hydrogen sulfide => L-Cysteine. O-Acetyl-L-serine + Hydrogen sulfide <=> L-Cysteine + Acetate (R00897, EC 2.5.1.47). Catalysed by cysteine synthase: BH708_12165, BH708_00570.

## Reaction sequence 2 (genes listed for only part of it)
1. L-Aspartate => 4-Phospho-L-aspartate. ATP + L-Aspartate <=> ADP + 4-Phospho-L-aspartate (R00480, EC 2.7.2.4). Catalysed by aspartate kinase: BH708_10850.
2. 4-Phospho-L-aspartate => L-Aspartate 4-semialdehyde. L-Aspartate 4-semialdehyde + Orthophosphate + NADP+ <=> 4-Phospho-L-aspartate + NADPH + H+ (R02291, EC 1.2.1.11). Catalysed by aspartate-semialdehyde dehydrogenase: BH708_10845.
3. L-Aspartate 4-semialdehyde <=> L-Homoserine. L-Homoserine + NAD+ <=> L-Aspartate 4-semialdehyde + NADH + H+ (R01773, EC 1.1.1.3). Catalysed by homoserine dehydrogenase: BH708_05685. Alternatively: L-Homoserine + NADP+ <=> L-Aspartate 4-semialdehyde + NADPH + H+ (R01775, EC 1.1.1.3). Catalysed by homoserine dehydrogenase: BH708_05685.
4. L-Homoserine <=> O-Succinyl-L-homoserine. Succinyl-CoA + L-Homoserine <=> CoA + O-Succinyl-L-homoserine (R01777, EC 2.3.1.46). Catalysed by homoserine O-acetyltransferase/O-succinyltransferase: BH708_01645.
5. O-Succinyl-L-homoserine => L-Cystathionine. Reaction R03260. No gene is listed for this step.
6. From the product of step 3: L-Homoserine => O-Phospho-L-homoserine. ATP + L-Homoserine <=> ADP + O-Phospho-L-homoserine (R01771, EC 2.7.1.39). Catalysed by homoserine kinase: BH708_05675.
7. O-Phospho-L-homoserine => L-Cystathionine. Reaction R13363. No gene is listed for this step.
8. L-Cystathionine => L-Homocysteine. L-Cystathionine + H2O <=> L-Homocysteine + Ammonia + Pyruvate (R01286, EC 4.4.1.13). Catalysed by cysteine-S-conjugate beta-lyase: BH708_17865; cysteine-S-conjugate beta-lyase: BH708_16550.
9. L-Homocysteine => L-Methionine. 5-Methyltetrahydropteroyltri-L-glutamate + L-Homocysteine <=> Tetrahydropteroyltri-L-glutamate + L-Methionine (R04405, EC 2.1.1.14). Catalysed by 5-methyltetrahydropteroyltriglutamate--homocysteine methyltransferase: BH708_00615.

## Reaction sequence 3 (genes listed for only part of it)
1. L-Methionine => S-Adenosyl-L-methionine. Orthophosphate + Diphosphate + S-Adenosyl-L-methionine <=> ATP + L-Methionine + H2O (R00177, EC 2.5.1.6). Catalysed by S-adenosylmethionine synthetase: BH708_01880.
2. S-Adenosyl-L-methionine => S-Adenosyl-L-homocysteine. Reaction R10404. No gene is listed for this step.
3. S-Adenosyl-L-homocysteine => S-Ribosyl-L-homocysteine. S-Adenosyl-L-homocysteine + H2O <=> S-Ribosyl-L-homocysteine + Adenine (R00194, EC 3.2.2.9). Catalysed by adenosylhomocysteine nucleosidase: BH708_17140.
4. S-Ribosyl-L-homocysteine => L-Homocysteine. S-Ribosyl-L-homocysteine <=> (S)-4,5-Dihydroxypentane-2,3-dione + L-Homocysteine (R01291, EC 4.4.1.21). Catalysed by S-ribosylhomocysteine lyase: BH708_01070.
5. L-Homocysteine => L-Cystathionine. Reaction R10305. No gene is listed for this step.
6. L-Cystathionine <=> L-Cysteine. Reaction R01001. No gene is listed for this step.

## Further reactions
- 5'-Methylthioadenosine => 5-Methylthio-D-ribose. 5'-Methylthioadenosine + H2O <=> Adenine + 5-Methylthio-D-ribose (R01401, EC 3.2.2.9). Catalysed by adenosylhomocysteine nucleosidase: BH708_17140.
- 5'-Methylthioadenosine => S-Methyl-5-thio-D-ribose 1-phosphate. 5'-Methylthioadenosine + Orthophosphate <=> Adenine + S-Methyl-5-thio-D-ribose 1-phosphate (R01402, EC 2.4.2.28). Catalysed by purine-nucleoside/S-methyl-5'-thioadenosine phosphorylase / adenosine deaminase: BH708_19180.
- Methanethiol => L-Methionine. O-Acetyl-L-homoserine + Methanethiol <=> L-Methionine + Acetate (R00651, EC 2.5.1.49). Catalysed by O-acetylhomoserine (thiol)-lyase: BH708_09260, BH708_09930, BH708_04435.
- L-Homocysteine => L-Methionine. Betaine + L-Homocysteine <=> N,N-Dimethylglycine + L-Methionine (R02821, EC 2.1.1.5). Catalysed by betaine-homocysteine S-methyltransferase: BH708_15645.
- L-Homoserine => O-Acetyl-L-homoserine. Acetyl-CoA + L-Homoserine <=> CoA + O-Acetyl-L-homoserine (R01776, EC 2.3.1.31). Catalysed by homoserine O-acetyltransferase/O-succinyltransferase: BH708_01645.
- O-Acetyl-L-homoserine => L-Homocysteine. O-Acetyl-L-homoserine + Hydrogen sulfide <=> L-Homocysteine + Acetate (R01287, EC 2.5.1.49). Catalysed by O-acetylhomoserine (thiol)-lyase: BH708_09260, BH708_09930, BH708_04435.
- O-Acetyl-L-homoserine => L-Homocysteine. O-Acetyl-L-homoserine + Thiosulfate + Thioredoxin + H+ <=> L-Homocysteine + Sulfite + Thioredoxin disulfide + Acetate (R02026). Catalysed by O-acetylhomoserine (thiol)-lyase: BH708_09260, BH708_09930, BH708_04435.
- 2-Oxobutanoate <=> (S)-2-Aminobutanoate. (S)-2-Aminobutanoate + 2-Oxoglutarate <=> 2-Oxobutanoate + L-Glutamate (R10991, EC 2.6.1.42). Catalysed by branched-chain amino acid aminotransferase: BH708_05365.
- L-Cysteine <=> Pyruvate. L-Cysteine + H2O <=> Hydrogen sulfide + Pyruvate + Ammonia (R00782, EC 4.4.1.13). Catalysed by cysteine-S-conjugate beta-lyase: BH708_17865; cysteine-S-conjugate beta-lyase: BH708_16550.
- 3-Sulfino-L-alanine => 3-Sulfinylpyruvate. 3-Sulfino-L-alanine + 2-Oxoglutarate <=> 3-Sulfinylpyruvate + L-Glutamate (R02619, EC 2.6.1.1). Catalysed by aspartate aminotransferase: BH708_08530.
- Mercaptopyruvate => Pyruvate. Mercaptopyruvate + Thioredoxin <=> Hydrogen sulfide + Pyruvate + Thioredoxin disulfide (R03105, EC 2.8.1.2). Catalysed by thiosulfate/3-mercaptopyruvate sulfurtransferase: BH708_17125, BH708_15200.
- L-Cysteine <=> Mercaptopyruvate. L-Cysteine + 2-Oxoglutarate <=> Mercaptopyruvate + Glutamate (R00896, EC 2.6.1.1). Catalysed by aspartate aminotransferase: BH708_08530.
- L-Cysteate <=> 3-Sulfopyruvate. L-Cysteate + 2-Oxoglutarate <=> 3-Sulfopyruvate + L-Glutamate (R02433, EC 2.6.1.1). Catalysed by aspartate aminotransferase: BH708_08530.
- L-Cystine => Thiocysteine. L-Cystine + H2O <=> Pyruvate + Ammonia + Thiocysteine (R02408, EC 4.4.1.13). Catalysed by cysteine-S-conjugate beta-lyase: BH708_17865; cysteine-S-conjugate beta-lyase: BH708_16550.
- L-Serine => Dehydroalanine. L-Serine <=> Dehydroalanine + H2O (R00590, EC 4.3.1.17). Catalysed by L-serine dehydratase: BH708_00730.
- O-Phospho-L-serine <=> 3-Phosphonooxypyruvate. O-Phospho-L-serine + 2-Oxoglutarate <=> 3-Phosphonooxypyruvate + L-Glutamate (R04173, EC 2.6.1.52). Catalysed by phosphoserine aminotransferase: BH708_01205.
- 3-Phosphonooxypyruvate <=> 3-Phospho-D-glycerate. 3-Phospho-D-glycerate + NAD+ <=> 3-Phosphonooxypyruvate + NADH + H+ (R01513, EC 1.1.1.95). Catalysed by D-3-phosphoglycerate dehydrogenase / 2-oxoglutarate reductase: BH708_14075, BH708_01375, BH708_05375.
- O-Phospho-L-serine => L-Cysteine. O-Phospho-L-serine + Hydrogen sulfide <=> L-Cysteine + Orthophosphate (R07274, EC 2.5.1.47). Catalysed by cysteine synthase: BH708_12165, BH708_00570.
- (2R)-3-Sulfolactate <=> 3-Sulfopyruvate. (2R)-3-Sulfolactate + NAD+ <=> 3-Sulfopyruvate + NADH + H+ (R07136, EC 1.1.1.37). Catalysed by malate dehydrogenase: BH708_14835.

## Compounds on the reference map, across all species
S-Adenosyl-L-methionine; S-Adenosyl-L-homocysteine; Pyruvate; L-Alanine; L-Aspartate; Glutathione; Sulfate; L-Serine; L-Methionine; Sulfite; L-Cysteine; 2-Oxobutanoate; L-Homocysteine; 5'-Methylthioadenosine; 3-Phospho-D-glycerate; L-Homoserine; Hydrogen sulfide; Methanethiol; L-Aspartate 4-semialdehyde; L-Cystine; L-Cysteate; 3-Sulfino-L-alanine; D-Cysteine; Mercaptopyruvate; O-Acetyl-L-serine; O-Phospho-L-serine; O-Acetyl-L-homoserine; O-Phospho-L-homoserine; O-Succinyl-L-homoserine; S-Adenosylmethioninamine; 4-Methylthio-2-oxobutanoic acid; 1-Aminocyclopropane-1-carboxylate; L-Homocystine; Thiocysteine; Dehydroalanine; L-Cystathionine; (S)-2-Aminobutanoate; L-Methionine S-oxide; 4-Phospho-L-aspartate; 5-Methylthio-D-ribose; N-Formylmethionine; 3-Phosphonooxypyruvate; S-Inosyl-L-homocysteine; S-Ribosyl-L-homocysteine; S-Methyl-5-thio-D-ribose 1-phosphate; S-Methyl-5-thio-D-ribulose 1-phosphate; Nicotianamine; Aminoacyl-L-methionine; S-Glutathionyl-L-cysteine; 3-Sulfinylpyruvate; 3-Sulfopyruvate; 3-Mercaptolactate; S-Sulfo-L-cysteine; Ethylene; 3-(Methylthio)propanoate; Sulfur dioxide; 1-Deoxy-D-xylulose 5-phosphate; HSO3-; (S)-3-Sulfolactate; (2R)-3-Sulfolactate; 1,2-Dihydroxy-5-(methylthio)pent-1-en-3-one; 2,3-Diketo-5-methylthiopentyl-1-phosphate; 2-Hydroxy-3-keto-5-methylthiopentenyl-1-phosphate; N-Acyl-L-homoserine lactone; 5'-S-Methyl-5'-thioinosine; gamma-L-Glutamyl-L-2-aminobutyrate; Ophthalmate; S-Methyl-1-thio-D-xylulose 5-phosphate

This pathway is Cysteine and methionine metabolism - Brachybacterium sp. P6-10-X1.
KEGG pathway brx00270
Class: Metabolism > Amino acid metabolism

Cysteine and methionine are sulfur-containing amino acids. Cysteine is synthesized from serine through different pathways in different organism groups. In bacteria and plants, cysteine is converted from serine (via acetylserine) by transfer of hydrogen sulfide. In animals, methionine-derived homocysteine is used as sulfur source and its condensation product with serine (cystathionine) is converted to cysteine. Cysteine is metabolized to pyruvate in multiple routes. Methionine is an essential amino acid, which animals cannot synthesize. In bacteria and plants, methionine is synthesized from aspartate. S-Adenosylmethionine (SAM), synthesized from methionine and ATP, is a methyl group donor in many important transfer reactions including DNA methylation for regulation of gene expression. SAM may also be used to regenerate methionine in the methionine salvage pathway.

## Modules complete in this genome
- Cysteine biosynthesis, serine => cysteine (M00021)

## Related pathways
- Glycolysis / Gluconeogenesis; Alanine, aspartate and glutamate metabolism; Glycine, serine and threonine metabolism; Valine, leucine and isoleucine biosynthesis; Taurine and hypotaurine metabolism; Glutathione metabolism; Pyruvate metabolism; Propanoate metabolism; Pantothenate and CoA biosynthesis; Terpenoid backbone biosynthesis; Sulfur metabolism
